One subsystem of Ochrobactrum_A_rhizosphaerae_MAG_02_testmultiplegenomes (TheMEMOLab/SalmonMicrobialGenomeAtlas_SMGA), a genome-scale metabolic model of an organism or community that the file does not name: 101 reactions and 22 genes.

1. 10-methyl-3-hydroxy-dodecanoyl-ACP hydro-lyase
   10-methyl-3-hydroxy-dodecanoyl-ACP → 10-methyl-trans-dodec-2-enoyl-ACP + H2O  (cytosol)
   Genes: Ochrobactrum_A_rhizosphaerae_MAG_02__testmultiplegenomes.RAST.CDS.1243 or Ochrobactrum_A_rhizosphaerae_MAG_02__testmultiplegenomes.RAST.CDS.3

2. 10-methyl-trans-dodec-2-enoyl-ACPNAD+ oxidoreductase (A-specific)
   10-methyl-trans-dodec-2-enoyl-ACP + H+ + NADH → 10-methyl-dodecanoyl-ACP + NAD+  (cytosol)
   Genes: Ochrobactrum_A_rhizosphaerae_MAG_02__testmultiplegenomes.RAST.CDS.5 or Ochrobactrum_A_rhizosphaerae_MAG_02__testmultiplegenomes.RAST.CDS.3755

3. 11-methyl-3-hydroxy-dodecanoyl-ACP hydro-lyase
   11-methyl-3-hydroxy-dodecanoyl-ACP → 11-methyl-trans-dodec-2-enoyl-ACP + H2O  (cytosol)
   Genes: Ochrobactrum_A_rhizosphaerae_MAG_02__testmultiplegenomes.RAST.CDS.3 or Ochrobactrum_A_rhizosphaerae_MAG_02__testmultiplegenomes.RAST.CDS.1243

4. 11-methyl-trans-dodec-2-enoyl-ACPNAD+ oxidoreductase (A-specific)
   11-methyl-trans-dodec-2-enoyl-ACP + H+ + NADH → 11-methyl-dodecanoyl-ACP + NAD+  (cytosol)
   Genes: Ochrobactrum_A_rhizosphaerae_MAG_02__testmultiplegenomes.RAST.CDS.5 or Ochrobactrum_A_rhizosphaerae_MAG_02__testmultiplegenomes.RAST.CDS.3755

5. 3-hydroxyacyl-[acyl-carrier-protein] dehydratase (n-C12:1), EC 4.2.1.61
   (R)-3-hydroxy-cis-dodec-5-enoyl-[acyl-carrier protein] → H2O + trans-3-cis-5-dodecenoyl-[acyl-carrier protein]  (cytosol)
   Genes: Ochrobactrum_A_rhizosphaerae_MAG_02__testmultiplegenomes.RAST.CDS.3 or Ochrobactrum_A_rhizosphaerae_MAG_02__testmultiplegenomes.RAST.CDS.1243

6. 12-methyl-3-hydroxy-tetra-decanoyl-ACP hydro-lyase
   12-methyl-3-hydroxy-tetra-decanoyl-ACP → 12-methyl-trans-tetra-dec-2-enoyl-ACP + H2O  (cytosol)
   Genes: Ochrobactrum_A_rhizosphaerae_MAG_02__testmultiplegenomes.RAST.CDS.3

7. 12-methyl-trans-tetra-dec-2-enoyl-ACPNAD+ oxidoreductase (A-specific)
   12-methyl-trans-tetra-dec-2-enoyl-ACP + H+ + NADH → 12-methyl-tetra-decanoyl-ACP + NAD+  (cytosol)
   Genes: Ochrobactrum_A_rhizosphaerae_MAG_02__testmultiplegenomes.RAST.CDS.5 or Ochrobactrum_A_rhizosphaerae_MAG_02__testmultiplegenomes.RAST.CDS.3755

8. 13-methyl-3-hydroxy-tetra-decanoyl-ACP hydro-lyase
   13-methyl-3-hydroxy-tetra-decanoyl-ACP → 13-methyl-trans-tetra-dec-2-enoyl-ACP + H2O  (cytosol)
   Genes: Ochrobactrum_A_rhizosphaerae_MAG_02__testmultiplegenomes.RAST.CDS.3

9. 13-methyl-trans-tetra-dec-2-enoyl-ACPNAD+ oxidoreductase (A-specific)
   13-methyl-trans-tetra-dec-2-enoyl-ACP + H+ + NADH → 13-methyl-tetra-decanoyl-ACP + NAD+  (cytosol)
   Genes: Ochrobactrum_A_rhizosphaerae_MAG_02__testmultiplegenomes.RAST.CDS.5 or Ochrobactrum_A_rhizosphaerae_MAG_02__testmultiplegenomes.RAST.CDS.3755

10. 3-hydroxyacyl-[acyl-carrier-protein] dehydratase (n-C14:1), EC 4.2.1.61
   (R)-3-hydroxy-cis-myristol-7-eoyl-[acyl-carrier protein] → H2O + trans-3-cis-7-myristoleoyl-[acyl-carrier protein]  (cytosol)
   Genes: Ochrobactrum_A_rhizosphaerae_MAG_02__testmultiplegenomes.RAST.CDS.1243 or Ochrobactrum_A_rhizosphaerae_MAG_02__testmultiplegenomes.RAST.CDS.3

11. 14-methyl-3-hydroxy-hexa-decanoyl-ACP hydro-lyase
   14-methyl-3-hydroxy-hexa-decanoyl-ACP → 14-methyl-trans-hexa-dec-2-enoyl-ACP + H2O  (cytosol)
   Genes: Ochrobactrum_A_rhizosphaerae_MAG_02__testmultiplegenomes.RAST.CDS.1243 or Ochrobactrum_A_rhizosphaerae_MAG_02__testmultiplegenomes.RAST.CDS.3

12. 14-methyl-trans-hexa-dec-2-enoyl-ACPNAD+ oxidoreductase (A-specific)
   14-methyl-trans-hexa-dec-2-enoyl-ACP + H+ + NADH → 14-methyl-hexa-decanoyl-ACP + NAD+  (cytosol)
   Genes: Ochrobactrum_A_rhizosphaerae_MAG_02__testmultiplegenomes.RAST.CDS.3755 or Ochrobactrum_A_rhizosphaerae_MAG_02__testmultiplegenomes.RAST.CDS.5

13. 15-methyl-3-hydroxy-hexa-decanoyl-ACP hydro-lyase
   15-methyl-3-hydroxy-hexa-decanoyl-ACP → 15-methyl-trans-hexa-dec-2-enoyl-ACP + H2O  (cytosol)
   Genes: Ochrobactrum_A_rhizosphaerae_MAG_02__testmultiplegenomes.RAST.CDS.3 or Ochrobactrum_A_rhizosphaerae_MAG_02__testmultiplegenomes.RAST.CDS.1243

14. 15-methyl-trans-hexa-dec-2-enoyl-ACPNAD+ oxidoreductase (A-specific)
   15-methyl-trans-hexa-dec-2-enoyl-ACP + H+ + NADH → 15-methyl-hexa-decanoyl-ACP + NAD+  (cytosol)
   Genes: Ochrobactrum_A_rhizosphaerae_MAG_02__testmultiplegenomes.RAST.CDS.3755 or Ochrobactrum_A_rhizosphaerae_MAG_02__testmultiplegenomes.RAST.CDS.5

15. 3-hydroxyacyl-[acyl-carrier-protein] dehydratase (n-C16:1), EC 4.2.1.61
   (R)-3-hydroxy-cis-palm-9-eoyl-[acyl-carrier protein] → H2O + trans-3-cis-9-palmitoleoyl-[acyl-carrier protein]  (cytosol)
   Genes: Ochrobactrum_A_rhizosphaerae_MAG_02__testmultiplegenomes.RAST.CDS.3

16. 3-hydroxyacyl-[acyl-carrier-protein] dehydratase (n-C18:1), EC 4.2.1.61
   (R)-3-hydroxy-cis-vacc-11-enoyl-[acyl-carrier protein] → H2O + trans-3-cis-11-vacceoyl-[acyl-carrier protein]  (cytosol)
   Genes: Ochrobactrum_A_rhizosphaerae_MAG_02__testmultiplegenomes.RAST.CDS.3

17. 4-methyl-3-hydroxy-hexanoyl-ACP hydro-lyase
   4-methyl-3-hydroxy-hexanoyl-ACP → 4-methyl-trans-hex-2-enoyl-ACP + H2O  (cytosol)
   Genes: Ochrobactrum_A_rhizosphaerae_MAG_02__testmultiplegenomes.RAST.CDS.1243 or Ochrobactrum_A_rhizosphaerae_MAG_02__testmultiplegenomes.RAST.CDS.3

18. 4-methyl-trans-hex-2-enoyl-ACPNAD+ oxidoreductase (A-specific)
   4-methyl-trans-hex-2-enoyl-ACP + H+ + NADH → 4-methyl-hexanoyl-ACP + NAD+  (cytosol)
   Genes: Ochrobactrum_A_rhizosphaerae_MAG_02__testmultiplegenomes.RAST.CDS.5 or Ochrobactrum_A_rhizosphaerae_MAG_02__testmultiplegenomes.RAST.CDS.3755

19. 5-methyl-3-hydroxy-hexanoyl-ACP hydro-lyase
   5-methyl-3-hydroxy-hexanoyl-ACP → 5-methyl-trans-hex-2-enoyl-ACP + H2O  (cytosol)
   Genes: Ochrobactrum_A_rhizosphaerae_MAG_02__testmultiplegenomes.RAST.CDS.1243 or Ochrobactrum_A_rhizosphaerae_MAG_02__testmultiplegenomes.RAST.CDS.3

20. 5-methyl-trans-hex-2-enoyl-ACPNAD+ oxidoreductase (A-specific)
   5-methyl-trans-hex-2-enoyl-ACP + H+ + NADH → 5-methyl-hexanoyl-ACP + NAD+  (cytosol)
   Genes: Ochrobactrum_A_rhizosphaerae_MAG_02__testmultiplegenomes.RAST.CDS.3755 or Ochrobactrum_A_rhizosphaerae_MAG_02__testmultiplegenomes.RAST.CDS.5

21. 6-methyl-3-hydroxy-octanoyl-ACP hydro-lyase
   6-methyl-3-hydroxy-octanoyl-ACP → 6-methyl-trans-oct-2-enoyl-ACP + H2O  (cytosol)
   Genes: Ochrobactrum_A_rhizosphaerae_MAG_02__testmultiplegenomes.RAST.CDS.3

22. 6-methyl-trans-oct-2-enoyl-ACPNAD+ oxidoreductase (A-specific)
   6-methyl-trans-oct-2-enoyl-ACP + H+ + NADH → 6-methyl-octanoyl-ACP + NAD+  (cytosol)
   Genes: Ochrobactrum_A_rhizosphaerae_MAG_02__testmultiplegenomes.RAST.CDS.3755 or Ochrobactrum_A_rhizosphaerae_MAG_02__testmultiplegenomes.RAST.CDS.5

23. 7-methyl-3-hydroxy-octanoyl-ACP hydro-lyase
   7-methyl-3-hydroxy-octanoyl-ACP → 7-methyl-trans-oct-2-enoyl-ACP + H2O  (cytosol)
   Genes: Ochrobactrum_A_rhizosphaerae_MAG_02__testmultiplegenomes.RAST.CDS.1243 or Ochrobactrum_A_rhizosphaerae_MAG_02__testmultiplegenomes.RAST.CDS.3

24. 7-methyl-trans-oct-2-enoyl-ACPNAD+ oxidoreductase (A-specific)
   7-methyl-trans-oct-2-enoyl-ACP + H+ + NADH → 7-methyl-octanoyl-ACP + NAD+  (cytosol)
   Genes: Ochrobactrum_A_rhizosphaerae_MAG_02__testmultiplegenomes.RAST.CDS.3755 or Ochrobactrum_A_rhizosphaerae_MAG_02__testmultiplegenomes.RAST.CDS.5

25. 8-methyl-3-hydroxy-decanoyl-ACP hydro-lyase
   8-methyl-3-hydroxy-decanoyl-ACP → 8-methyl-trans-dec-2-enoyl-ACP + H2O  (cytosol)
   Genes: Ochrobactrum_A_rhizosphaerae_MAG_02__testmultiplegenomes.RAST.CDS.3

26. 8-methyl-trans-dec-2-enoyl-ACPNAD+ oxidoreductase (A-specific)
   8-methyl-trans-dec-2-enoyl-ACP + H+ + NADH → 8-methyl-decanoyl-ACP + NAD+  (cytosol)
   Genes: Ochrobactrum_A_rhizosphaerae_MAG_02__testmultiplegenomes.RAST.CDS.3755 or Ochrobactrum_A_rhizosphaerae_MAG_02__testmultiplegenomes.RAST.CDS.5

27. 9-methyl-3-hydroxy-decanoyl-ACP hydro-lyase
   9-methyl-3-hydroxy-decanoyl-ACP → 9-methyl-trans-dec-2-enoyl-ACP + H2O  (cytosol)
   Genes: Ochrobactrum_A_rhizosphaerae_MAG_02__testmultiplegenomes.RAST.CDS.3

28. 9-methyl-trans-dec-2-enoyl-ACPNAD+ oxidoreductase (A-specific)
   9-methyl-trans-dec-2-enoyl-ACP + H+ + NADH → 9-methyl-decanoyl-ACP + NAD+  (cytosol)
   Genes: Ochrobactrum_A_rhizosphaerae_MAG_02__testmultiplegenomes.RAST.CDS.5 or Ochrobactrum_A_rhizosphaerae_MAG_02__testmultiplegenomes.RAST.CDS.3755

29. acyl-CoA dehydrogenase (hexanoyl-CoA), EC 1.3.99.3
   FAD + Hexanoyl-CoA (n-C6:0CoA) ⇌ FADH2 + trans-Hex-2-enoyl-CoA  (cytosol)
   Genes: Ochrobactrum_A_rhizosphaerae_MAG_02__testmultiplegenomes.RAST.CDS.3844 or Ochrobactrum_A_rhizosphaerae_MAG_02__testmultiplegenomes.RAST.CDS.2143

30. 3-hydroxyacyl-CoA dehydratase (3-hydroxyhexanoyl-CoA), EC 4.2.1.17, 4.2.1.74
   (S)-3-Hydroxyhexanoyl-CoA ⇌ H2O + trans-Hex-2-enoyl-CoA  (cytosol)
   Genes: Ochrobactrum_A_rhizosphaerae_MAG_02__testmultiplegenomes.RAST.CDS.2483 or (Ochrobactrum_A_rhizosphaerae_MAG_02__testmultiplegenomes.RAST.CDS.2648 or Ochrobactrum_A_rhizosphaerae_MAG_02__testmultiplegenomes.RAST.CDS.2142 or Ochrobactrum_A_rhizosphaerae_MAG_02__testmultiplegenomes.RAST.CDS.2508 or Ochrobactrum_A_rhizosphaerae_MAG_02__testmultiplegenomes.RAST.CDS.3766)

31. acyl-CoA dehydrogenase (octanoyl-CoA), EC 1.3.3.6, 1.3.8.7, 1.3.8.8
   FAD + Octanoyl-CoA (n-C8:0CoA) ⇌ FADH2 + trans-Oct-2-enoyl-CoA  (cytosol)
   Genes: Ochrobactrum_A_rhizosphaerae_MAG_02__testmultiplegenomes.RAST.CDS.2143 or Ochrobactrum_A_rhizosphaerae_MAG_02__testmultiplegenomes.RAST.CDS.3844

32. 3-hydroxyacyl-CoA dehydratase (3-hydroxyoctanoyl-CoA), EC 4.2.1.17, 4.2.1.74
   (S)-3-Hydroxyoctanoyl-CoA ⇌ H2O + trans-Oct-2-enoyl-CoA  (cytosol)
   Genes: (Ochrobactrum_A_rhizosphaerae_MAG_02__testmultiplegenomes.RAST.CDS.2508 or Ochrobactrum_A_rhizosphaerae_MAG_02__testmultiplegenomes.RAST.CDS.3766 or Ochrobactrum_A_rhizosphaerae_MAG_02__testmultiplegenomes.RAST.CDS.2142 or Ochrobactrum_A_rhizosphaerae_MAG_02__testmultiplegenomes.RAST.CDS.2648) or Ochrobactrum_A_rhizosphaerae_MAG_02__testmultiplegenomes.RAST.CDS.2483

33. acyl-CoA dehydrogenase (decanoyl-CoA), EC 1.3.99.3
   Decanoyl-CoA (n-C10:0CoA) + FAD ⇌ trans-Dec-2-enoyl-CoA + FADH2  (cytosol)
   Genes: Ochrobactrum_A_rhizosphaerae_MAG_02__testmultiplegenomes.RAST.CDS.2143 or Ochrobactrum_A_rhizosphaerae_MAG_02__testmultiplegenomes.RAST.CDS.3844

34. 3-hydroxyacyl-CoA dehydratase (3-hydroxydecanoyl-CoA), EC 4.2.1.17, 4.2.1.74
   (S)-3-Hydroxydecanoyl-CoA ⇌ trans-Dec-2-enoyl-CoA + H2O  (cytosol)
   Genes: (Ochrobactrum_A_rhizosphaerae_MAG_02__testmultiplegenomes.RAST.CDS.3766 or Ochrobactrum_A_rhizosphaerae_MAG_02__testmultiplegenomes.RAST.CDS.2508 or Ochrobactrum_A_rhizosphaerae_MAG_02__testmultiplegenomes.RAST.CDS.2142 or Ochrobactrum_A_rhizosphaerae_MAG_02__testmultiplegenomes.RAST.CDS.2648) or Ochrobactrum_A_rhizosphaerae_MAG_02__testmultiplegenomes.RAST.CDS.2483

35. acyl-CoA dehydrogenase (dodecanoyl-CoA), EC 1.3.3.6, 1.3.8.7, 1.3.8.8
   Dodecanoyl-CoA (n-C12:0CoA) + FAD ⇌ trans-Dodec-2-enoyl-CoA + FADH2  (cytosol)
   Genes: Ochrobactrum_A_rhizosphaerae_MAG_02__testmultiplegenomes.RAST.CDS.3844 or Ochrobactrum_A_rhizosphaerae_MAG_02__testmultiplegenomes.RAST.CDS.2143

36. 3-hydroxyacyl-CoA dehydratase (3-hydroxydodecanoyl-CoA), EC 4.2.1.17, 4.2.1.74
   (S)-3-Hydroxydodecanoyl-CoA ⇌ trans-Dodec-2-enoyl-CoA + H2O  (cytosol)
   Genes: (Ochrobactrum_A_rhizosphaerae_MAG_02__testmultiplegenomes.RAST.CDS.2142 or Ochrobactrum_A_rhizosphaerae_MAG_02__testmultiplegenomes.RAST.CDS.2508 or Ochrobactrum_A_rhizosphaerae_MAG_02__testmultiplegenomes.RAST.CDS.3766 or Ochrobactrum_A_rhizosphaerae_MAG_02__testmultiplegenomes.RAST.CDS.2648) or Ochrobactrum_A_rhizosphaerae_MAG_02__testmultiplegenomes.RAST.CDS.2483

37. 10-methyl-trans-undec-2-enoyl-ACPNAD+ oxidoreductase (A-specific)
   10-methyl-trans-undec-2-enoyl-ACP + H+ + NADH → 10-methyl-undecanoyl-ACP + NAD+  (cytosol)
   Genes: Ochrobactrum_A_rhizosphaerae_MAG_02__testmultiplegenomes.RAST.CDS.3755 or Ochrobactrum_A_rhizosphaerae_MAG_02__testmultiplegenomes.RAST.CDS.5

38. 12-methyl-trans-tridec-2-enoyl-ACPNAD+ oxidoreductase (A-specific)
   12-methyl-trans-tridec-2-enoyl-ACP + H+ + NADH → 12-methyl-tridecanoyl-ACP + NAD+  (cytosol)
   Genes: Ochrobactrum_A_rhizosphaerae_MAG_02__testmultiplegenomes.RAST.CDS.5 or Ochrobactrum_A_rhizosphaerae_MAG_02__testmultiplegenomes.RAST.CDS.3755

39. 14-methyl-trans-pentadec-2-enoyl-ACPNAD+ oxidoreductase (A-specific)
   14-methyl-trans-pentadec-2-enoyl-ACP + H+ + NADH → 14-methyl-pentadecanoyl-ACP + NAD+  (cytosol)
   Genes: Ochrobactrum_A_rhizosphaerae_MAG_02__testmultiplegenomes.RAST.CDS.5 or Ochrobactrum_A_rhizosphaerae_MAG_02__testmultiplegenomes.RAST.CDS.3755

40. 4-methyl-trans-pent-2-enoyl-ACPNAD+ oxidoreductase (A-specific)
   4-methyl-trans-pent-2-enoyl-ACP + H+ + NADH → 4-methyl-pentanoyl-ACP + NAD+  (cytosol)
   Genes: Ochrobactrum_A_rhizosphaerae_MAG_02__testmultiplegenomes.RAST.CDS.5 or Ochrobactrum_A_rhizosphaerae_MAG_02__testmultiplegenomes.RAST.CDS.3755

41. 6-methyl-trans-hept-2-enoyl-ACPNAD+ oxidoreductase (A-specific)
   6-methyl-trans-hept-2-enoyl-ACP + H+ + NADH → 6-methyl-heptanoyl-ACP + NAD+  (cytosol)
   Genes: Ochrobactrum_A_rhizosphaerae_MAG_02__testmultiplegenomes.RAST.CDS.5 or Ochrobactrum_A_rhizosphaerae_MAG_02__testmultiplegenomes.RAST.CDS.3755

42. 8-methyl-trans-non-2-enoyl-ACPNAD+ oxidoreductase (A-specific)
   8-methyl-trans-non-2-enoyl-ACP + H+ + NADH → 8-methyl-nonanoyl-ACP + NAD+  (cytosol)
   Genes: Ochrobactrum_A_rhizosphaerae_MAG_02__testmultiplegenomes.RAST.CDS.5 or Ochrobactrum_A_rhizosphaerae_MAG_02__testmultiplegenomes.RAST.CDS.3755

43. 3-hydroxyacyl-CoA dehydratase (3-hydroxyisobutyryl-CoA), EC 4.2.1.17
   2-Methylprop-2-enoyl-CoA + H2O → (S)-3-Hydroxyisobutyryl-CoA  (cytosol)
   Genes: Ochrobactrum_A_rhizosphaerae_MAG_02__testmultiplegenomes.RAST.CDS.2648 or Ochrobactrum_A_rhizosphaerae_MAG_02__testmultiplegenomes.RAST.CDS.2142 or Ochrobactrum_A_rhizosphaerae_MAG_02__testmultiplegenomes.RAST.CDS.3766 or Ochrobactrum_A_rhizosphaerae_MAG_02__testmultiplegenomes.RAST.CDS.2508

44. 3-hydroxyacyl-CoA ((R)-3-hydroxybutanoyl-CoA)
   (R)-3-hydroxybutanoyl-CoA(4-) ⇌ crotonoyl-CoA(4-) + H2O  (cytosol)
   Genes: Ochrobactrum_A_rhizosphaerae_MAG_02__testmultiplegenomes.RAST.CDS.1107 or Ochrobactrum_A_rhizosphaerae_MAG_02__testmultiplegenomes.RAST.CDS.2893

45. 3-hydroxyacyl-CoA dehydratase (3-hydroxybutanoyl-CoA), EC 4.2.1.150, 4.2.1.17, 4.2.1.55
   (S)-3-hydroxybutanoyl-CoA(4-) ⇌ crotonoyl-CoA(4-) + H2O  (cytosol)
   Genes: (Ochrobactrum_A_rhizosphaerae_MAG_02__testmultiplegenomes.RAST.CDS.3766 or Ochrobactrum_A_rhizosphaerae_MAG_02__testmultiplegenomes.RAST.CDS.2508 or Ochrobactrum_A_rhizosphaerae_MAG_02__testmultiplegenomes.RAST.CDS.2142 or Ochrobactrum_A_rhizosphaerae_MAG_02__testmultiplegenomes.RAST.CDS.2648) or Ochrobactrum_A_rhizosphaerae_MAG_02__testmultiplegenomes.RAST.CDS.2483

46. 3-hydroxyacyl-CoA dehydratase (3-hydroxytetradecanoyl-CoA), EC 4.2.1.17, 4.2.1.74
   (S)-3-Hydroxytetradecanoyl-CoA ⇌ H2O + trans-Tetradec-2-enoyl-CoA  (cytosol)
   Genes: (Ochrobactrum_A_rhizosphaerae_MAG_02__testmultiplegenomes.RAST.CDS.3766 or Ochrobactrum_A_rhizosphaerae_MAG_02__testmultiplegenomes.RAST.CDS.2508 or Ochrobactrum_A_rhizosphaerae_MAG_02__testmultiplegenomes.RAST.CDS.2142 or Ochrobactrum_A_rhizosphaerae_MAG_02__testmultiplegenomes.RAST.CDS.2648) or Ochrobactrum_A_rhizosphaerae_MAG_02__testmultiplegenomes.RAST.CDS.2483

47. acyl-CoA dehydrogenase (tetradecanoyl-CoA), EC 1.3.3.6, 1.3.8.7, 1.3.8.8
   FAD + Tetradecanoyl-CoA (n-C14:0CoA) ⇌ FADH2 + trans-Tetradec-2-enoyl-CoA  (cytosol)
   Genes: Ochrobactrum_A_rhizosphaerae_MAG_02__testmultiplegenomes.RAST.CDS.3844 or Ochrobactrum_A_rhizosphaerae_MAG_02__testmultiplegenomes.RAST.CDS.2143

48. 3-hydroxyacyl-CoA dehydratase (3-hydroxyhexadecanoyl-CoA), EC 4.2.1.17, 4.2.1.74
   (S)-3-Hydroxyhexadecanoyl-CoA ⇌ H2O + trans-Hexadec-2-enoyl-CoA  (cytosol)
   Genes: (Ochrobactrum_A_rhizosphaerae_MAG_02__testmultiplegenomes.RAST.CDS.2648 or Ochrobactrum_A_rhizosphaerae_MAG_02__testmultiplegenomes.RAST.CDS.2508 or Ochrobactrum_A_rhizosphaerae_MAG_02__testmultiplegenomes.RAST.CDS.3766 or Ochrobactrum_A_rhizosphaerae_MAG_02__testmultiplegenomes.RAST.CDS.2142) or Ochrobactrum_A_rhizosphaerae_MAG_02__testmultiplegenomes.RAST.CDS.2483

49. acyl-CoA dehydrogenase (hexadecanoyl-CoA), EC 1.3.3.6, 1.3.8.7, 1.3.8.8
   FAD + Palmitoyl-CoA (n-C16:0CoA) ⇌ FADH2 + trans-Hexadec-2-enoyl-CoA  (cytosol)
   Genes: Ochrobactrum_A_rhizosphaerae_MAG_02__testmultiplegenomes.RAST.CDS.2143 or Ochrobactrum_A_rhizosphaerae_MAG_02__testmultiplegenomes.RAST.CDS.3844

50. 2-Methylprop-2-enoyl-CoA (2-Methylbut-2-enoyl-CoA)
   2-methylcrotonoyl-CoA(4-) + H2O ⇌ (2S,3S)-3-hydroxy-2-methylbutanoyl-CoA(4-)  (cytosol)
   Genes: Ochrobactrum_A_rhizosphaerae_MAG_02__testmultiplegenomes.RAST.CDS.3572 or (Ochrobactrum_A_rhizosphaerae_MAG_02__testmultiplegenomes.RAST.CDS.3766 or Ochrobactrum_A_rhizosphaerae_MAG_02__testmultiplegenomes.RAST.CDS.2508 or Ochrobactrum_A_rhizosphaerae_MAG_02__testmultiplegenomes.RAST.CDS.2142 or Ochrobactrum_A_rhizosphaerae_MAG_02__testmultiplegenomes.RAST.CDS.2648)

51. 3-hydroxyacyl-CoA dehydrogenase (2-Methylacetoacetyl-CoA), EC 1.1.1.178, 1.1.1.35
   (2S,3S)-3-hydroxy-2-methylbutanoyl-CoA(4-) + NAD+ ⇌ 2-methylacetoacetyl-CoA(4-) + H+ + NADH  (cytosol)
   Genes: (Ochrobactrum_A_rhizosphaerae_MAG_02__testmultiplegenomes.RAST.CDS.2141 or Ochrobactrum_A_rhizosphaerae_MAG_02__testmultiplegenomes.RAST.CDS.3572 or Ochrobactrum_A_rhizosphaerae_MAG_02__testmultiplegenomes.RAST.CDS.2508) and Ochrobactrum_A_rhizosphaerae_MAG_02__testmultiplegenomes.RAST.CDS.3572

52. Fatty-Acid- Coenzyme A Ligase (Tetradecanoate)
   ATP + CoA + tetradecanoate (n-C14:0) → AMP + Diphosphate + Tetradecanoyl-CoA (n-C14:0CoA)  (cytosol)
   Genes: Ochrobactrum_A_rhizosphaerae_MAG_02__testmultiplegenomes.RAST.CDS.3538 or Ochrobactrum_A_rhizosphaerae_MAG_02__testmultiplegenomes.RAST.CDS.1103 or Ochrobactrum_A_rhizosphaerae_MAG_02__testmultiplegenomes.RAST.CDS.1445

53. C160 Fatty Acid Activation
   ATP + CoA + Hexadecanoate (n-C16:0) → AMP + Palmitoyl-CoA (n-C16:0CoA) + Diphosphate  (cytosol)
   Genes: Ochrobactrum_A_rhizosphaerae_MAG_02__testmultiplegenomes.RAST.CDS.1445 or Ochrobactrum_A_rhizosphaerae_MAG_02__testmultiplegenomes.RAST.CDS.1103 or Ochrobactrum_A_rhizosphaerae_MAG_02__testmultiplegenomes.RAST.CDS.3538

54. Fatty-Acid- Coenzyme A Ligase (Hexadecenoate)
   ATP + CoA + Hexadecenoate (n-C16:1) ⇌ AMP + Hexadecenoyl-CoA (n-C16:1CoA) + Diphosphate  (cytosol)
   Genes: Ochrobactrum_A_rhizosphaerae_MAG_02__testmultiplegenomes.RAST.CDS.3538 or Ochrobactrum_A_rhizosphaerae_MAG_02__testmultiplegenomes.RAST.CDS.1103 or Ochrobactrum_A_rhizosphaerae_MAG_02__testmultiplegenomes.RAST.CDS.1445

55. C180 Fatty Acid Activation
   ATP + CoA + octadecanoate (n-C18:0) → AMP + Diphosphate + Stearoyl-CoA (n-C18:0CoA)  (cytosol)
   Genes: Ochrobactrum_A_rhizosphaerae_MAG_02__testmultiplegenomes.RAST.CDS.3538 or Ochrobactrum_A_rhizosphaerae_MAG_02__testmultiplegenomes.RAST.CDS.1445 or Ochrobactrum_A_rhizosphaerae_MAG_02__testmultiplegenomes.RAST.CDS.1103

56. C181 Fatty Acid Activation
   ATP + CoA + octadecenoate (n-C18:1) → AMP + Octadecenoyl-CoA (n-C18:1CoA) + Diphosphate  (cytosol)
   Genes: Ochrobactrum_A_rhizosphaerae_MAG_02__testmultiplegenomes.RAST.CDS.3538 or Ochrobactrum_A_rhizosphaerae_MAG_02__testmultiplegenomes.RAST.CDS.1445 or Ochrobactrum_A_rhizosphaerae_MAG_02__testmultiplegenomes.RAST.CDS.1103

57. fatty-acid--CoA ligase (ANTEISO15)
   ATP + CoA + Fatty acid (Anteiso-C15:0) ⇌ fa4coa,Anteiso-C15:0 CoA Anteisopentadecanoyl-CoA + AMP + Diphosphate  (cytosol)
   Genes: Ochrobactrum_A_rhizosphaerae_MAG_02__testmultiplegenomes.RAST.CDS.1445 or Ochrobactrum_A_rhizosphaerae_MAG_02__testmultiplegenomes.RAST.CDS.1103 or Ochrobactrum_A_rhizosphaerae_MAG_02__testmultiplegenomes.RAST.CDS.3538

58. fatty-acid--CoA ligase (ANTEISO17)
   ATP + CoA + Fatty acid (Anteiso-C17:0) ⇌ fa12coa,Anteiso-C17:0 CoA Anteisoheptadecanoyl-CoA + AMP + Diphosphate  (cytosol)
   Genes: Ochrobactrum_A_rhizosphaerae_MAG_02__testmultiplegenomes.RAST.CDS.1445 or Ochrobactrum_A_rhizosphaerae_MAG_02__testmultiplegenomes.RAST.CDS.1103 or Ochrobactrum_A_rhizosphaerae_MAG_02__testmultiplegenomes.RAST.CDS.3538

59. fatty-acid--CoA ligase (ISO14)
   ATP + CoA + Fatty acid (Iso-C14:0) ⇌ AMP + fa1coa,Iso-C14:0 CoA Isotetradecanoyl-CoA + Diphosphate  (cytosol)
   Genes: Ochrobactrum_A_rhizosphaerae_MAG_02__testmultiplegenomes.RAST.CDS.1445 or Ochrobactrum_A_rhizosphaerae_MAG_02__testmultiplegenomes.RAST.CDS.1103 or Ochrobactrum_A_rhizosphaerae_MAG_02__testmultiplegenomes.RAST.CDS.3538

60. fatty-acid--CoA ligase (ISO15)
   ATP + CoA + Fatty acid (Iso-C15:0) ⇌ AMP + fa3coa,Iso-C15:0 CoA Isopentadecanoyl-CoA + Diphosphate  (cytosol)
   Genes: Ochrobactrum_A_rhizosphaerae_MAG_02__testmultiplegenomes.RAST.CDS.1445 or Ochrobactrum_A_rhizosphaerae_MAG_02__testmultiplegenomes.RAST.CDS.1103 or Ochrobactrum_A_rhizosphaerae_MAG_02__testmultiplegenomes.RAST.CDS.3538

61. fatty-acid--CoA ligase (ISO16)
   ATP + CoA + Fatty acid (iso-C16:0) ⇌ AMP + fa6coa,Iso-C16:0 CoA Isohexadecanoyl-CoA + Diphosphate  (cytosol)
   Genes: Ochrobactrum_A_rhizosphaerae_MAG_02__testmultiplegenomes.RAST.CDS.3538 or Ochrobactrum_A_rhizosphaerae_MAG_02__testmultiplegenomes.RAST.CDS.1103 or Ochrobactrum_A_rhizosphaerae_MAG_02__testmultiplegenomes.RAST.CDS.1445

62. fatty-acid--CoA ligase (ISO17)
   ATP + CoA + Fatty acid (Iso-C17:0) ⇌ AMP + fa11coa, Iso-C17:0 CoA Isoheptadecanoyl-CoA + Diphosphate  (cytosol)
   Genes: Ochrobactrum_A_rhizosphaerae_MAG_02__testmultiplegenomes.RAST.CDS.3538 or Ochrobactrum_A_rhizosphaerae_MAG_02__testmultiplegenomes.RAST.CDS.1103 or Ochrobactrum_A_rhizosphaerae_MAG_02__testmultiplegenomes.RAST.CDS.1445

63. 3-hydroxyacyl-CoA dehydrogenase (acetoacetyl-CoA), EC 1.1.1.35
   Acetoacetyl-CoA + H+ + NADH ⇌ (S)-3-hydroxybutanoyl-CoA(4-) + NAD+  (cytosol)
   Genes: (Ochrobactrum_A_rhizosphaerae_MAG_02__testmultiplegenomes.RAST.CDS.3572 or Ochrobactrum_A_rhizosphaerae_MAG_02__testmultiplegenomes.RAST.CDS.2508 or Ochrobactrum_A_rhizosphaerae_MAG_02__testmultiplegenomes.RAST.CDS.2141) or (Ochrobactrum_A_rhizosphaerae_MAG_02__testmultiplegenomes.RAST.CDS.2508 or Ochrobactrum_A_rhizosphaerae_MAG_02__testmultiplegenomes.RAST.CDS.3766 or Ochrobactrum_A_rhizosphaerae_MAG_02__testmultiplegenomes.RAST.CDS.2142 or Ochrobactrum_A_rhizosphaerae_MAG_02__testmultiplegenomes.RAST.CDS.2648)

64. 3-hydroxyacyl-CoA dehydrogenase (3-oxohexanoyl-CoA), EC 1.1.1.211, 1.1.1.35
   3-Oxohexanoyl-CoA + H+ + NADH ⇌ (S)-3-Hydroxyhexanoyl-CoA + NAD+  (cytosol)
   Genes: Ochrobactrum_A_rhizosphaerae_MAG_02__testmultiplegenomes.RAST.CDS.2508 or Ochrobactrum_A_rhizosphaerae_MAG_02__testmultiplegenomes.RAST.CDS.3572 or Ochrobactrum_A_rhizosphaerae_MAG_02__testmultiplegenomes.RAST.CDS.2141

65. 3-hydroxyadipyl-CoA dehydrogenase (NADH), EC 1.1.1.157, 1.1.1.35
   (3S)-3-Hydroxyadipyl-CoA + NAD+ → H+ + NADH + 3-Oxoadipyl-CoA  (cytosol)
   Genes: (Ochrobactrum_A_rhizosphaerae_MAG_02__testmultiplegenomes.RAST.CDS.2141 or Ochrobactrum_A_rhizosphaerae_MAG_02__testmultiplegenomes.RAST.CDS.2508 or Ochrobactrum_A_rhizosphaerae_MAG_02__testmultiplegenomes.RAST.CDS.3572) and Ochrobactrum_A_rhizosphaerae_MAG_02__testmultiplegenomes.RAST.CDS.3572

66. beta-ketoacyl-ACP synthase, EC 2.3.1.-, 2.3.1.179, 2.3.1.180
   Acetyl-ACP + H+ + Malonyl-[acyl-carrier protein] → acyl carrier protein + Acetoacetyl-ACP + CO2  (cytosol)
   Genes: Ochrobactrum_A_rhizosphaerae_MAG_02__testmultiplegenomes.RAST.CDS.4 or Ochrobactrum_A_rhizosphaerae_MAG_02__testmultiplegenomes.RAST.CDS.1521

67. acyl-[acyl-carrier-protein] synthetase  (n-C14:1), EC 6.2.1.20
   acyl carrier protein + ATP + tetradecenoate (n-C14:1) → AMP + Diphosphate + cis-tetradec-7-enoyl-[acyl-carrier protein] (n-C14:1)  (cytosol)
   Genes: Ochrobactrum_A_rhizosphaerae_MAG_02__testmultiplegenomes.RAST.CDS.1522

68. acyl-[acyl-carrier-protein] synthetase  (n-C16:1)
   acyl carrier protein + ATP + Hexadecenoate (n-C16:1) → AMP + cis-hexadec-9-enoyl-[acyl-carrier protein] (n-C16:1) + Diphosphate  (cytosol)
   Genes: Ochrobactrum_A_rhizosphaerae_MAG_02__testmultiplegenomes.RAST.CDS.1522

69. acyl-[acyl-carrier-protein] synthetase  (n-C12:0), EC 6.2.1.
   acyl carrier protein + ATP + laurate → AMP + Dodecanoyl-ACP (n-C12:0ACP) + Diphosphate  (cytosol)
   Genes: Ochrobactrum_A_rhizosphaerae_MAG_02__testmultiplegenomes.RAST.CDS.1522

70. 3-oxoacyl-[acyl-carrier-protein] synthase (n-C14:0), EC 2.3.1.86
   Dodecanoyl-ACP (n-C12:0ACP) + H+ + Malonyl-[acyl-carrier protein] → 3-Oxotetradecanoyl-[acyl-carrier protein] + acyl carrier protein + CO2  (cytosol)
   Genes: Ochrobactrum_A_rhizosphaerae_MAG_02__testmultiplegenomes.RAST.CDS.4 or Ochrobactrum_A_rhizosphaerae_MAG_02__testmultiplegenomes.RAST.CDS.1521

71. 3-oxoacyl-[acyl-carrier-protein] reductase (n-C14:0), EC 1.1.1.100, 2.3.1.-, 2.3.1.85
   3-Oxotetradecanoyl-[acyl-carrier protein] + H+ + NADPH ⇌ (R)-3-Hydroxytetradecanoyl-[acyl-carrier protein] + NADP+  (cytosol)
   Genes: Ochrobactrum_A_rhizosphaerae_MAG_02__testmultiplegenomes.RAST.CDS.1523

72. 3-hydroxyacyl-[acyl-carrier-protein] dehydratase (n-C14:0), EC 2.3.1.-, 2.3.1.85, 2.3.1.86
   (R)-3-Hydroxytetradecanoyl-[acyl-carrier protein] → H2O + trans-Tetradec-2-enoyl-[acyl-carrier protein]  (cytosol)
   Genes: Ochrobactrum_A_rhizosphaerae_MAG_02__testmultiplegenomes.RAST.CDS.3

73. enoyl-[acyl-carrier-protein] reductase (NADH) (n-C14:0), EC 2.3.1.-
   H+ + NADH + trans-Tetradec-2-enoyl-[acyl-carrier protein] → Myristoyl-ACP (n-C14:0ACP) + NAD+  (cytosol)
   Genes: Ochrobactrum_A_rhizosphaerae_MAG_02__testmultiplegenomes.RAST.CDS.5 or Ochrobactrum_A_rhizosphaerae_MAG_02__testmultiplegenomes.RAST.CDS.3755

74. 3-oxoacyl-[acyl-carrier-protein] synthase (n-C16:0), EC 2.3.1.86
   H+ + Malonyl-[acyl-carrier protein] + Myristoyl-ACP (n-C14:0ACP) → 3-Oxohexadecanoyl-[acyl-carrier protein] + acyl carrier protein + CO2  (cytosol)
   Genes: Ochrobactrum_A_rhizosphaerae_MAG_02__testmultiplegenomes.RAST.CDS.4 or Ochrobactrum_A_rhizosphaerae_MAG_02__testmultiplegenomes.RAST.CDS.1521

75. 3-oxoacyl-[acyl-carrier-protein] reductase (n-C16:0), EC 1.1.1.100, 2.3.1.-, 2.3.1.85
   3-Oxohexadecanoyl-[acyl-carrier protein] + H+ + NADPH ⇌ R-3-hydroxypalmitoyl-[acyl-carrier protein] + NADP+  (cytosol)
   Genes: Ochrobactrum_A_rhizosphaerae_MAG_02__testmultiplegenomes.RAST.CDS.1523

76. 3-hydroxyacyl-[acyl-carrier-protein] dehydratase (n-C16:0), EC 2.3.1.-, 2.3.1.85, 2.3.1.86
   R-3-hydroxypalmitoyl-[acyl-carrier protein] → H2O + trans-Hexadec-2-enoyl-[acyl-carrier protein]  (cytosol)
   Genes: Ochrobactrum_A_rhizosphaerae_MAG_02__testmultiplegenomes.RAST.CDS.1243 or Ochrobactrum_A_rhizosphaerae_MAG_02__testmultiplegenomes.RAST.CDS.3

77. enoyl-[acyl-carrier-protein] reductase (NADH) (n-C16:0), EC 1.3.1.9
   H+ + NADH + trans-Hexadec-2-enoyl-[acyl-carrier protein] → NAD+ + Palmitoyl-ACP (n-C16:0ACP)  (cytosol)
   Genes: Ochrobactrum_A_rhizosphaerae_MAG_02__testmultiplegenomes.RAST.CDS.5 or Ochrobactrum_A_rhizosphaerae_MAG_02__testmultiplegenomes.RAST.CDS.3755

78. 3-oxoacyl-[acyl-carrier-protein] synthase (n-C18:0), EC 2.3.1.41
   H+ + Malonyl-[acyl-carrier protein] + Palmitoyl-ACP (n-C16:0ACP) → 3-Oxooctadecanoyl-[acyl-carrier protein] + acyl carrier protein + CO2  (cytosol)
   Genes: Ochrobactrum_A_rhizosphaerae_MAG_02__testmultiplegenomes.RAST.CDS.4 or Ochrobactrum_A_rhizosphaerae_MAG_02__testmultiplegenomes.RAST.CDS.1521

79. 3-oxoacyl-[acyl-carrier-protein] reductase (n-C18:0), EC 1.1.1.100
   3-Oxooctadecanoyl-[acyl-carrier protein] + H+ + NADPH ⇌ (R)-3-Hydroxyoctadecanoyl-[acyl-carrier protein] + NADP+  (cytosol)
   Genes: Ochrobactrum_A_rhizosphaerae_MAG_02__testmultiplegenomes.RAST.CDS.1523

80. 3-hydroxyacyl-[acyl-carrier-protein] dehydratase (n-C18:0), EC 2.3.1.-, 4.2.1.-, 4.2.1.61
   (R)-3-Hydroxyoctadecanoyl-[acyl-carrier protein] → H2O + trans-octadec-2-enoyl-[acyl-carrier protein]  (cytosol)
   Genes: Ochrobactrum_A_rhizosphaerae_MAG_02__testmultiplegenomes.RAST.CDS.1243

81. enoyl-[acyl-carrier-protein] reductase (NADH) (n-C18:0), EC 1.3.1.9
   H+ + NADH + trans-octadec-2-enoyl-[acyl-carrier protein] → NAD+ + Octadecanoyl-ACP (n-C18:0ACP)  (cytosol)
   Genes: Ochrobactrum_A_rhizosphaerae_MAG_02__testmultiplegenomes.RAST.CDS.5 or Ochrobactrum_A_rhizosphaerae_MAG_02__testmultiplegenomes.RAST.CDS.3755

82. acyl-[acyl-carrier-protein] synthetase  (n-C10:0), EC 6.2.1.20
   acyl carrier protein + ATP + Decanoate (n-C10:0) → AMP + Decanoyl-ACP (n-C10:0ACP) + Diphosphate  (cytosol)
   Genes: Ochrobactrum_A_rhizosphaerae_MAG_02__testmultiplegenomes.RAST.CDS.1522

83. 3-oxoacyl-[acyl-carrier-protein] synthase (n-C12:0), EC 2.3.1.86
   Decanoyl-ACP (n-C10:0ACP) + H+ + Malonyl-[acyl-carrier protein] → 3-Oxododecanoyl-[acyl-carrier protein] + acyl carrier protein + CO2  (cytosol)
   Genes: Ochrobactrum_A_rhizosphaerae_MAG_02__testmultiplegenomes.RAST.CDS.4 or Ochrobactrum_A_rhizosphaerae_MAG_02__testmultiplegenomes.RAST.CDS.1521

84. 3-oxoacyl-[acyl-carrier-protein] reductase (n-C12:0), EC 1.1.1.100, 2.3.1.-, 2.3.1.85
   3-Oxododecanoyl-[acyl-carrier protein] + H+ + NADPH ⇌ (R)-3-Hydroxydodecanoyl-[acyl-carrier protein] + NADP+  (cytosol)
   Genes: Ochrobactrum_A_rhizosphaerae_MAG_02__testmultiplegenomes.RAST.CDS.1523

85. 3-hydroxyacyl-[acyl-carrier-protein] dehydratase (n-C12:0), EC 2.3.1.-, 2.3.1.85, 2.3.1.86
   (R)-3-Hydroxydodecanoyl-[acyl-carrier protein] → H2O + trans-Dodec-2-enoyl-[acyl-carrier protein]  (cytosol)
   Genes: Ochrobactrum_A_rhizosphaerae_MAG_02__testmultiplegenomes.RAST.CDS.1243 or Ochrobactrum_A_rhizosphaerae_MAG_02__testmultiplegenomes.RAST.CDS.3

86. enoyl-[acyl-carrier-protein] reductase (NADH) (n-C12:0), EC 2.3.1.-
   H+ + NADH + trans-Dodec-2-enoyl-[acyl-carrier protein] → Dodecanoyl-ACP (n-C12:0ACP) + NAD+  (cytosol)
   Genes: Ochrobactrum_A_rhizosphaerae_MAG_02__testmultiplegenomes.RAST.CDS.5 or Ochrobactrum_A_rhizosphaerae_MAG_02__testmultiplegenomes.RAST.CDS.3755

87. 3-oxoacyl-[acyl-carrier-protein] reductase (n-C4:0), EC 1.1.1.100
   Acetoacetyl-ACP + H+ + NADPH ⇌ (3R)-3-Hydroxyacyl-[acyl-carrier protein] + NADP+  (cytosol)
   Genes: Ochrobactrum_A_rhizosphaerae_MAG_02__testmultiplegenomes.RAST.CDS.1523

88. 3-hydroxyacyl-[acyl-carrier-protein] dehydratase (n-C4:0), EC 4.2.1.58
   (3R)-3-Hydroxyacyl-[acyl-carrier protein] → But-2-enoyl-[acyl-carrier protein] + H2O  (cytosol)
   Genes: Ochrobactrum_A_rhizosphaerae_MAG_02__testmultiplegenomes.RAST.CDS.3

89. enoyl-[acyl-carrier-protein] reductase (NADH) (n-C4:0), EC 2.3.1.-
   But-2-enoyl-[acyl-carrier protein] + H+ + NADH → Butyryl-ACP (n-C4:0ACP) + NAD+  (cytosol)
   Genes: Ochrobactrum_A_rhizosphaerae_MAG_02__testmultiplegenomes.RAST.CDS.5 or Ochrobactrum_A_rhizosphaerae_MAG_02__testmultiplegenomes.RAST.CDS.3755

90. 3-oxoacyl-[acyl-carrier-protein] synthase (n-C6:0), EC 2.3.1.86
   Butyryl-ACP (n-C4:0ACP) + H+ + Malonyl-[acyl-carrier protein] → 3-Oxohexanoyl-[acyl-carrier protein] + acyl carrier protein + CO2  (cytosol)
   Genes: Ochrobactrum_A_rhizosphaerae_MAG_02__testmultiplegenomes.RAST.CDS.4 or Ochrobactrum_A_rhizosphaerae_MAG_02__testmultiplegenomes.RAST.CDS.1521

91. 3-oxoacyl-[acyl-carrier-protein] reductase (n-C6:0), EC 1.1.1.100, 2.3.1.-, 2.3.1.85
   3-Oxohexanoyl-[acyl-carrier protein] + H+ + NADPH ⇌ (R)-3-Hydroxyhexanoyl-[acyl-carrier protein] + NADP+  (cytosol)
   Genes: Ochrobactrum_A_rhizosphaerae_MAG_02__testmultiplegenomes.RAST.CDS.1523

92. 3-hydroxyacyl-[acyl-carrier-protein] dehydratase (n-C6:0), EC 2.3.1.-, 2.3.1.85, 2.3.1.86
   (R)-3-Hydroxyhexanoyl-[acyl-carrier protein] → H2O + trans-Hex-2-enoyl-[acyl-carrier protein]  (cytosol)
   Genes: Ochrobactrum_A_rhizosphaerae_MAG_02__testmultiplegenomes.RAST.CDS.1243 or Ochrobactrum_A_rhizosphaerae_MAG_02__testmultiplegenomes.RAST.CDS.3

93. enoyl-[acyl-carrier-protein] reductase (NADH) (n-C6:0), EC 2.3.1.-
   H+ + NADH + trans-Hex-2-enoyl-[acyl-carrier protein] → Hexanoyl-ACP (n-C6:0ACP) + NAD+  (cytosol)
   Genes: Ochrobactrum_A_rhizosphaerae_MAG_02__testmultiplegenomes.RAST.CDS.3755 or Ochrobactrum_A_rhizosphaerae_MAG_02__testmultiplegenomes.RAST.CDS.5

94. 3-oxoacyl-[acyl-carrier-protein] synthase (n-C8:0), EC 2.3.1.86
   H+ + Hexanoyl-ACP (n-C6:0ACP) + Malonyl-[acyl-carrier protein] → 3-Oxooctanoyl-[acyl-carrier protein] + acyl carrier protein + CO2  (cytosol)
   Genes: Ochrobactrum_A_rhizosphaerae_MAG_02__testmultiplegenomes.RAST.CDS.4 or Ochrobactrum_A_rhizosphaerae_MAG_02__testmultiplegenomes.RAST.CDS.1521

95. 3-oxoacyl-[acyl-carrier-protein] reductase (n-C8:0), EC 1.1.1.100, 2.3.1.-, 2.3.1.85
   3-Oxooctanoyl-[acyl-carrier protein] + H+ + NADPH ⇌ (R)-3-Hydroxyoctanoyl-[acyl-carrier protein] + NADP+  (cytosol)
   Genes: Ochrobactrum_A_rhizosphaerae_MAG_02__testmultiplegenomes.RAST.CDS.1523

96. 3-hydroxyacyl-[acyl-carrier-protein] dehydratase (n-C8:0), EC 2.3.1.-, 2.3.1.85, 2.3.1.86
   (R)-3-Hydroxyoctanoyl-[acyl-carrier protein] → H2O + trans-Oct-2-enoyl-[acyl-carrier protein]  (cytosol)
   Genes: Ochrobactrum_A_rhizosphaerae_MAG_02__testmultiplegenomes.RAST.CDS.1243 or Ochrobactrum_A_rhizosphaerae_MAG_02__testmultiplegenomes.RAST.CDS.3

97. enoyl-[acyl-carrier-protein] reductase (NADH) (n-C8:0), EC 2.3.1.-
   H+ + NADH + trans-Oct-2-enoyl-[acyl-carrier protein] → NAD+ + Octanoyl-ACP (n-C8:0ACP)  (cytosol)
   Genes: Ochrobactrum_A_rhizosphaerae_MAG_02__testmultiplegenomes.RAST.CDS.3755 or Ochrobactrum_A_rhizosphaerae_MAG_02__testmultiplegenomes.RAST.CDS.5

98. 3-oxoacyl-[acyl-carrier-protein] synthase (n-C10:0), EC 2.3.1.86
   H+ + Malonyl-[acyl-carrier protein] + Octanoyl-ACP (n-C8:0ACP) → 3-Oxodecanoyl-[acyl-carrier protein] + acyl carrier protein + CO2  (cytosol)
   Genes: Ochrobactrum_A_rhizosphaerae_MAG_02__testmultiplegenomes.RAST.CDS.4 or Ochrobactrum_A_rhizosphaerae_MAG_02__testmultiplegenomes.RAST.CDS.1521

99. 3-oxoacyl-[acyl-carrier-protein] reductase (n-C10:0), EC 1.1.1.100, 2.3.1.-, 2.3.1.85
   3-Oxodecanoyl-[acyl-carrier protein] + H+ + NADPH ⇌ (R)-3-Hydroxydecanoyl-[acyl-carrier protein] + NADP+  (cytosol)
   Genes: Ochrobactrum_A_rhizosphaerae_MAG_02__testmultiplegenomes.RAST.CDS.1523

100. 3-hydroxyacyl-[acyl-carrier-protein] dehydratase (n-C10:0), EC 2.3.1.-, 2.3.1.85, 2.3.1.86
   (R)-3-Hydroxydecanoyl-[acyl-carrier protein] → H2O + trans-Dec-2-enoyl-[acyl-carrier protein]  (cytosol)
   Genes: Ochrobactrum_A_rhizosphaerae_MAG_02__testmultiplegenomes.RAST.CDS.3

101. enoyl-[acyl-carrier-protein] reductase (NADH) (n-C10:0), EC 2.3.1.-
   H+ + NADH + trans-Dec-2-enoyl-[acyl-carrier protein] → Decanoyl-ACP (n-C10:0ACP) + NAD+  (cytosol)
   Genes: Ochrobactrum_A_rhizosphaerae_MAG_02__testmultiplegenomes.RAST.CDS.5 or Ochrobactrum_A_rhizosphaerae_MAG_02__testmultiplegenomes.RAST.CDS.3755

Genes: Ochrobactrum_A_rhizosphaerae_MAG_02__testmultiplegenomes.RAST.CDS.3, Ochrobactrum_A_rhizosphaerae_MAG_02__testmultiplegenomes.RAST.CDS.1243, Ochrobactrum_A_rhizosphaerae_MAG_02__testmultiplegenomes.RAST.CDS.1523, Ochrobactrum_A_rhizosphaerae_MAG_02__testmultiplegenomes.RAST.CDS.4, Ochrobactrum_A_rhizosphaerae_MAG_02__testmultiplegenomes.RAST.CDS.1521, Ochrobactrum_A_rhizosphaerae_MAG_02__testmultiplegenomes.RAST.CDS.1522, Ochrobactrum_A_rhizosphaerae_MAG_02__testmultiplegenomes.RAST.CDS.3844, Ochrobactrum_A_rhizosphaerae_MAG_02__testmultiplegenomes.RAST.CDS.2143, Ochrobactrum_A_rhizosphaerae_MAG_02__testmultiplegenomes.RAST.CDS.5, Ochrobactrum_A_rhizosphaerae_MAG_02__testmultiplegenomes.RAST.CDS.3755, Ochrobactrum_A_rhizosphaerae_MAG_02__testmultiplegenomes.RAST.CDS.3766, Ochrobactrum_A_rhizosphaerae_MAG_02__testmultiplegenomes.RAST.CDS.2508, Ochrobactrum_A_rhizosphaerae_MAG_02__testmultiplegenomes.RAST.CDS.2142, Ochrobactrum_A_rhizosphaerae_MAG_02__testmultiplegenomes.RAST.CDS.2648, Ochrobactrum_A_rhizosphaerae_MAG_02__testmultiplegenomes.RAST.CDS.2483, Ochrobactrum_A_rhizosphaerae_MAG_02__testmultiplegenomes.RAST.CDS.1107, Ochrobactrum_A_rhizosphaerae_MAG_02__testmultiplegenomes.RAST.CDS.2893, Ochrobactrum_A_rhizosphaerae_MAG_02__testmultiplegenomes.RAST.CDS.3572, Ochrobactrum_A_rhizosphaerae_MAG_02__testmultiplegenomes.RAST.CDS.3538, Ochrobactrum_A_rhizosphaerae_MAG_02__testmultiplegenomes.RAST.CDS.1103, Ochrobactrum_A_rhizosphaerae_MAG_02__testmultiplegenomes.RAST.CDS.1445, Ochrobactrum_A_rhizosphaerae_MAG_02__testmultiplegenomes.RAST.CDS.2141

Subsystem: Fatty acid synthesis